Glycerophospholipid metabolism in an organism or community that the file does not name
Subsystem of SRR9274835.asm1 (Gibbons-Lab/2021_microbiome_course_data), a genome-scale metabolic model of an organism or community that the file does not name. It holds 88 reactions and 9 genes.
The model file names no subsystems; reactions are grouped by the subsystem or pathway that their identifiers have in BiGG, VMH, KEGG or MetaCyc, so a group may be only a fragment of its pathway.

1. 2-acyl-glycerophospho-ethanolamine acyltransferase (n-C12:0) (2AGPEAT120)
   2-Acyl-sn-glycero-3-phosphoethanolamine (n-C12:0) + ATP + Dodecanoate (n-C12:0) → AMP + Phosphatidylethanolamine (didodecanoyl, n-C12:0) + Diphosphate  (cytosol)
   Genes: k141_111_179
   MetaNetX MNXR94757

2. 2-acyl-glycerophospho-ethanolamine acyltransferase (n-C14:0) (2AGPEAT140)
   2-Acyl-sn-glycero-3-phosphoethanolamine (n-C14:0) + ATP + Tetradecanoate (n-C14:0) → AMP + Phosphatidylethanolamine (ditetradecanoyl, n-C14:0) + Diphosphate  (cytosol)
   Genes: k141_111_179
   MetaNetX MNXR94758

3. 2-acyl-glycerophospho-ethanolamine acyltransferase (n-C16:0) (2AGPEAT160), EC 2.3.1.40
   2-Acyl-sn-glycero-3-phosphoethanolamine (n-C16:0) + ATP + Hexadecanoate (n-C16:0) → AMP + Phosphatidylethanolamine (dihexadecanoyl, n-C16:0) + Diphosphate  (cytosol)
   Genes: k141_111_179
   MetaNetX MNXR94760

4. 2-acyl-glycerophospho-ethanolamine acyltransferase (n-C18:0) (2AGPEAT180), EC 2.3.1.40
   2-Acyl-sn-glycero-3-phosphoethanolamine (n-C18:0) + ATP + Octadecanoate (n-C18:0) → AMP + Phosphatidylethanolamine (dioctadecanoyl, n-C18:0) + Diphosphate  (cytosol)
   Genes: k141_111_179
   MetaNetX MNXR94762

5. 2-acyl-glycerophospho-ethanolamine acyltransferase (n-C18:1) (2AGPEAT181)
   2-Acyl-sn-glycero-3-phosphoethanolamine (n-C18:1) + ATP + Octadecenoate (n-C18:1) → AMP + Phosphatidylethanolamine (dioctadec-11-enoyl, n-C18:1) + Diphosphate  (cytosol)
   Genes: k141_111_179
   MetaNetX MNXR94763

6. 2-acyl-glycerophospho-glycerol acyltransferase (n-C12:0) (2AGPGAT120)
   2-Acyl-sn-glycero-3-phosphoglycerol (n-C12:0) + ATP + Dodecanoate (n-C12:0) → AMP + Phosphatidylglycerol (didodecanoyl, n-C12:0) + Diphosphate  (cytosol)
   Genes: k141_111_179
   MetaNetX MNXR94771

7. 2-acyl-glycerophospho-glycerol acyltransferase (n-C14:0) (2AGPGAT140)
   2-Acyl-sn-glycero-3-phosphoglycerol (n-C14:0) + ATP + Tetradecanoate (n-C14:0) → AMP + Phosphatidylglycerol (ditetradecanoyl, n-C14:0) + Diphosphate  (cytosol)
   Genes: k141_111_179
   MetaNetX MNXR94772

8. 2-acyl-glycerophospho-glycerol acyltransferase (n-C16:0) (2AGPGAT160)
   2-Acyl-sn-glycero-3-phosphoglycerol (n-C16:0) + ATP + Hexadecanoate (n-C16:0) → AMP + Phosphatidylglycerol (dihexadecanoyl, n-C16:0) + Diphosphate  (cytosol)
   Genes: k141_111_179
   MetaNetX MNXR94774

9. Cardiolipin synthase (n-C16:0) (CLPNS160)
   2 Phosphatidylglycerol (dihexadecanoyl, n-C16:0) ⇌ Cardiolipin (tetrahexadecanoyl, n-C16:0) + Glycerol  (cytosol)
   MetaNetX MNXR96784

10. CLS
   CDP-1,2-dihexadecanoylglycerol + Phosphatidylglycerol (dihexadecanoyl, n-C16:0) ⇌ Cardiolipin (tetrahexadecanoyl, n-C16:0) + CMP + H+  (cytosol)

11. 2-acyl-glycerophospho-glycerol acyltransferase (n-C18:0) (2AGPGAT180)
   2-Acyl-sn-glycero-3-phosphoglycerol (n-C18:0) + ATP + Octadecanoate (n-C18:0) → AMP + Phosphatidylglycerol (dioctadecanoyl, n-C18:0) + Diphosphate  (cytosol)
   Genes: k141_111_179
   MetaNetX MNXR94776

12. 2-acyl-glycerophospho-glycerol acyltransferase (n-C18:1) (2AGPGAT181)
   2-Acyl-sn-glycero-3-phosphoglycerol (n-C18:1) + ATP + Octadecenoate (n-C18:1) → AMP + Phosphatidylglycerol (dioctadec-11-enoyl, n-C18:1) + Diphosphate  (cytosol)
   Genes: k141_111_179
   MetaNetX MNXR94777

13. Diacylglycerol kinase (n-C14:0) (DAGK140)
   1,2-Diacyl-sn-glycerol (ditetradecanoyl, n-C14:0) + ATP → ADP + H+ + 1,2-ditetradecanoyl-sn-glycerol 3-phosphate  (cytosol)
   MetaNetX MNXR97092

14. CDP-diacylglycerol synthetase (n-C14:0) (DASYN140), EC 2.7.7.41
   CTP + H+ + 1,2-ditetradecanoyl-sn-glycerol 3-phosphate → CDP-1,2-ditetradecanoylglycerol + Diphosphate  (cytosol)
   Genes: k141_341_40
   MetaNetX MNXR97155

15. Phosphatidylglycerol synthase (n-C14:0) (PGSA140)
   CDP-1,2-ditetradecanoylglycerol + Glycerol 3-phosphate → CMP + H+ + Phosphatidylglycerophosphate (ditetradecanoyl, n-C14:0)  (cytosol)
   Genes: k141_12_28 or k141_367_25
   MetaNetX MNXR102590

16. Diacylglycerol kinase (n-C14:1) (DAGK141)
   1,2-Diacyl-sn-glycerol (ditetradec-7-enoyl, n-C14:1) + ATP → ADP + H+ + 1,2-ditetradec-7-enoyl-sn-glycerol 3-phosphate  (cytosol)
   MetaNetX MNXR97093

17. CDP-diacylglycerol synthetase (n-C14:1) (DASYN141), EC 2.7.7.41
   CTP + H+ + 1,2-ditetradec-7-enoyl-sn-glycerol 3-phosphate → CDP-1,2-ditetradec-7-enoylglycerol + Diphosphate  (cytosol)
   Genes: k141_341_40
   MetaNetX MNXR97156

18. Phosphatidylglycerol synthase (n-C14:1) (PGSA141)
   CDP-1,2-ditetradec-7-enoylglycerol + Glycerol 3-phosphate → CMP + H+ + Phosphatidylglycerophosphate (ditetradec-7-enoyl, n-C14:1)  (cytosol)
   Genes: k141_12_28 or k141_367_25
   MetaNetX MNXR102591

19. Diacylglycerol kinase (n-C16:0) (DAGK160), EC 2.7.1.107
   1,2-Diacyl-sn-glycerol (dihexadecanoyl, n-C16:0) + ATP → ADP + H+ + 1,2-dihexadecanoyl-sn-glycerol 3-phosphate  (cytosol)
   MetaNetX MNXR97094

20. CDP-diacylglycerol synthetase (n-C16:0) (DASYN160), EC 2.7.7.41
   CTP + H+ + 1,2-dihexadecanoyl-sn-glycerol 3-phosphate → CDP-1,2-dihexadecanoylglycerol + Diphosphate  (cytosol)
   Genes: k141_341_40
   MetaNetX MNXR97157

21. CDP-Diacylglycerol pyrophostatase (n-C16:0) (CDAPPA160), EC 3.6.1.26
   CDP-1,2-dihexadecanoylglycerol + H2O → CMP + 2 H+ + 1,2-dihexadecanoyl-sn-glycerol 3-phosphate  (cytosol)
   MetaNetX MNXR96503

22. Phosphatidylglycerol synthase (n-C16:0) (PGSA160), EC 2.7.8.5
   CDP-1,2-dihexadecanoylglycerol + Glycerol 3-phosphate → CMP + H+ + Phosphatidylglycerophosphate (dihexadecanoyl, n-C16:0)  (cytosol)
   Genes: k141_12_28 or k141_367_25
   MetaNetX MNXR102592

23. Phosphatidylglycerol phosphate phosphatase (n-C16:0) (PGPP160), EC 3.1.3.27
   H2O + Phosphatidylglycerophosphate (dihexadecanoyl, n-C16:0) → Phosphatidylglycerol (dihexadecanoyl, n-C16:0) + Phosphate  (cytosol)
   Genes: k141_238_24
   MetaNetX MNXR102563

24. Diacylglycerol kinase (n-C16:1) (DAGK161)
   1,2-Diacyl-sn-glycerol (dihexadec-9-enoyl, n-C16:1) + ATP → ADP + H+ + 1,2-dihexadec-9-enoyl-sn-glycerol 3-phosphate  (cytosol)
   MetaNetX MNXR97097

25. CDP-diacylglycerol synthetase (n-C16:1) (DASYN161), EC 2.7.7.41
   CTP + H+ + 1,2-dihexadec-9-enoyl-sn-glycerol 3-phosphate → CDP-1,2-dihexadec-9-enoylglycerol + Diphosphate  (cytosol)
   Genes: k141_341_40
   MetaNetX MNXR97159

26. Phosphatidylglycerol synthase (n-C16:1) (PGSA161), EC 2.7.8.5
   CDP-1,2-dihexadec-9-enoylglycerol + Glycerol 3-phosphate → CMP + H+ + Phosphatidylglycerophosphate (dihexadec-9-enoyl, n-C16:1)  (cytosol)
   Genes: k141_12_28 or k141_367_25
   MetaNetX MNXR102594

27. Diacylglycerol kinase (n-C18:0) (DAGK180)
   1,2-Diacyl-sn-glycerol (dioctadecanoyl, n-C18:0) + ATP → ADP + H+ + 1,2-dioctadecanoyl-sn-glycerol 3-phosphate  (cytosol)
   MetaNetX MNXR97098

28. CDP-diacylglycerol synthetase (n-C18:0) (DASYN180), EC 2.7.7.41
   CTP + H+ + 1,2-dioctadecanoyl-sn-glycerol 3-phosphate → CDP-1,2-dioctadecanoylglycerol + Diphosphate  (cytosol)
   Genes: k141_341_40
   MetaNetX MNXR97160

29. Phosphatidylglycerol synthase (n-C18:0) (PGSA180), EC 2.7.8.5
   CDP-1,2-dioctadecanoylglycerol + Glycerol 3-phosphate → CMP + H+ + Phosphatidylglycerophosphate (dioctadecanoyl, n-C18:0)  (cytosol)
   Genes: k141_12_28 or k141_367_25
   MetaNetX MNXR102595

30. Diacylglycerol kinase (n-C18:1) (DAGK181)
   1,2-Diacyl-sn-glycerol (dioctadec-11-enoyl, n-C18:1) + ATP → ADP + H+ + 1,2-dioctadec-11-enoyl-sn-glycerol 3-phosphate  (cytosol)
   MetaNetX MNXR97100

31. CDP-diacylglycerol synthetase (n-C18:1) (DASYN181), EC 2.7.7.41
   CTP + H+ + 1,2-dioctadec-11-enoyl-sn-glycerol 3-phosphate → CDP-1,2-dioctadec-11-enoylglycerol + Diphosphate  (cytosol)
   Genes: k141_341_40
   MetaNetX MNXR97161

32. Phosphatidylglycerol synthase (n-C18:1) (PGSA181), EC 2.7.8.5
   CDP-1,2-dioctadec-11-enoylglycerol + Glycerol 3-phosphate → CMP + H+ + Phosphatidylglycerophosphate (dioctadec-11-enoyl, n-C18:1)  (cytosol)
   Genes: k141_12_28 or k141_367_25
   MetaNetX MNXR102596

33. Glycerol 3 phosphate dehydrogenase  NAD (G3PD1ir), EC 1.1.1.8, 1.1.1.94
   Dihydroxyacetone phosphate + H+ + NADH ⇌ Glycerol 3-phosphate + NAD+  (cytosol)
   Genes: k141_111_73
   Rhea 11092, 11093; KEGG R00842; MetaNetX MNXR99876

34. Glycerol-3-phosphate acyltransferase (C12:0) (G3PAT120), EC 2.3.1.15
   Dodecanoyl-ACP (n-C12:0ACP) + Glycerol 3-phosphate → 1-dodecanoyl-sn-glycerol 3-phosphate + Acyl carrier protein  (cytosol)
   MetaNetX MNXR99854

35. 1-tetradecanoyl-sn-glycerol 3-phosphate O-acyltransferase (n-C12:0) (AGPAT120), EC 2.3.1.51
   1-dodecanoyl-sn-glycerol 3-phosphate + Dodecanoyl-ACP (n-C12:0ACP) → Acyl carrier protein + 1,2-didodecanoyl-sn-glycerol 3-phosphate  (cytosol)
   Genes: k141_12_17
   MetaNetX MNXR95558

36. CDP-diacylglycerol synthetase (n-C12:0) (DASYN120), EC 2.7.7.41
   CTP + H+ + 1,2-didodecanoyl-sn-glycerol 3-phosphate → CDP-1,2-didodecanoylglycerol + Diphosphate  (cytosol)
   Genes: k141_341_40
   MetaNetX MNXR97154

37. Phosphatidylglycerol synthase (n-C12:0) (PGSA120), EC 2.7.8.5
   CDP-1,2-didodecanoylglycerol + Glycerol 3-phosphate → CMP + H+ + Phosphatidylglycerophosphate (didodecanoyl, n-C12:0)  (cytosol)
   Genes: k141_12_28 or k141_367_25
   MetaNetX MNXR102589

38. Glycerol-3-phosphate acyltransferase (C14:1) (G3PAT141), EC 2.3.1.15
   Glycerol 3-phosphate + Cis-tetradec-7-enoyl-[acyl-carrier protein] (n-C14:1) → 1-tetradec-7-enoyl-sn-glycerol 3-phosphate + Acyl carrier protein  (cytosol)
   MetaNetX MNXR99856

39. 1-tetradec-7-enoyl-sn-glycerol 3-phosphate O-acyltransferase (n-C14:1) (AGPAT141), EC 2.3.1.51
   1-tetradec-7-enoyl-sn-glycerol 3-phosphate + Cis-tetradec-7-enoyl-[acyl-carrier protein] (n-C14:1) → Acyl carrier protein + 1,2-ditetradec-7-enoyl-sn-glycerol 3-phosphate  (cytosol)
   Genes: k141_12_17
   MetaNetX MNXR95560

40. Glycerol-3-phosphate acyltransferase (C16:1) (G3PAT161), EC 2.3.1.15
   Glycerol 3-phosphate + Cis-hexadec-9-enoyl-[acyl-carrier protein] (n-C16:1) → 1-hexadec-9-enoyl-sn-glycerol 3-phosphate + Acyl carrier protein  (cytosol)
   MetaNetX MNXR99859

41. 1-hexadec-7-enoyl-sn-glycerol 3-phosphate O-acyltransferase (n-C16:1) (AGPAT161), EC 2.3.1.51
   1-hexadec-9-enoyl-sn-glycerol 3-phosphate + Cis-hexadec-9-enoyl-[acyl-carrier protein] (n-C16:1) → Acyl carrier protein + 1,2-dihexadec-9-enoyl-sn-glycerol 3-phosphate  (cytosol)
   Genes: k141_12_17
   MetaNetX MNXR95564

42. Glycerophosphodiester phosphodiesterase (Glycerophosphocholine) (GPDDA1), EC 3.1.4.2, 3.1.4.46
   Sn-Glycero-3-phosphocholine + H2O → Choline + Glycerol 3-phosphate + H+  (cytosol)
   Genes: k141_111_49 or k141_111_75
   Rhea 16061, 16062; KEGG R01030; MetaNetX MNXR100410

43. Glycerophosphodiester phosphodiesterase (Glycerophosphoethanolamine) (GPDDA2), EC 3.1.4.2, 3.1.4.46
   Sn-Glycero-3-phosphoethanolamine + H2O → Ethanolamine + Glycerol 3-phosphate + H+  (cytosol)
   Genes: k141_111_75
   Rhea 29319, 29320; KEGG R01470; MetaNetX MNXR100411

44. Glycerophosphodiester phosphodiesterase (Glycerophosphoinositol) (GPDDA5), EC 3.1.4.44
   Sn-Glycero-3-phospho-1-inositol + H2O → Glycerol 3-phosphate + H+ + Myo-Inositol  (cytosol)
   Genes: k141_111_75
   Rhea 16501, 16502; KEGG R01193; MetaNetX MNXR100414

45. Lysophospholipase L2 (2-acylglycerophosphoglycerol, n-C14:1) (LPLIPAL2G141)
   2-Acyl-sn-glycero-3-phosphoglycerol (n-C14:1) + H2O → Glycerophosphoglycerol + H+ + Tetradecenoate (n-C14:1)  (cytosol)
   MetaNetX MNXR101192

46. Glycerophosphodiester phosphodiesterase (Glycerophosphoglycerol) (GPDDA4), EC 3.1.4.46
   Glycerophosphoglycerol + H2O → Glycerol 3-phosphate + Glycerol + H+  (cytosol)
   Genes: k141_111_75
   MetaNetX MNXR100413

47. 2-acyl-glycerophospho-ethanolamine acyltransferase (n-C14:1) (2AGPEAT141)
   2-Acyl-sn-glycero-3-phosphoethanolamine (n-C14:1) + ATP + Tetradecenoate (n-C14:1) → AMP + Phosphatidylethanolamine (ditetradec-7-enoyl, n-C14:1) + Diphosphate  (cytosol)
   Genes: k141_111_179
   MetaNetX MNXR94759

48. 2-acyl-glycerophospho-glycerol acyltransferase (n-C14:1) (2AGPGAT141)
   2-Acyl-sn-glycero-3-phosphoglycerol (n-C14:1) + ATP + Tetradecenoate (n-C14:1) → AMP + Phosphatidylglycerol (ditetradec-7-enoyl, n-C14:1) + Diphosphate  (cytosol)
   Genes: k141_111_179
   MetaNetX MNXR94773

49. Lysophospholipase L2 (2-acylglycerophosphoglycerol, n-C16:1) (LPLIPAL2G161)
   2-Acyl-sn-glycero-3-phosphoglycerol (n-C16:1) + H2O → Glycerophosphoglycerol + H+ + Hexadecenoate (n-C16:1)  (cytosol)
   MetaNetX MNXR101194

50. 2-acyl-glycerophospho-ethanolamine acyltransferase (n-C16:1) (2AGPEAT161)
   2-Acyl-sn-glycero-3-phosphoethanolamine (n-C16:1) + ATP + Hexadecenoate (n-C16:1) → AMP + Phosphatidylethanolamine (dihexadec-9enoyl, n-C16:1) + Diphosphate  (cytosol)
   Genes: k141_111_179
   MetaNetX MNXR94761

51. 2-acyl-glycerophospho-glycerol acyltransferase (n-C16:1) (2AGPGAT161)
   2-Acyl-sn-glycero-3-phosphoglycerol (n-C16:1) + ATP + Hexadecenoate (n-C16:1) → AMP + Phosphatidylglycerol (dihexadec-9-enoyl, n-C16:1) + Diphosphate  (cytosol)
   Genes: k141_111_179
   MetaNetX MNXR94775

52. Phosphatidate phosphatase (periplasmic, n-C14:1) (PAPA141pp)
   H2O + 1,2-ditetradec-7-enoyl-sn-glycerol 3-phosphate → 1,2-Diacyl-sn-glycerol (ditetradec-7-enoyl, n-C14:1) + Phosphate  (periplasm)
   MetaNetX MNXR102349

53. Phosphatidate phosphatase (periplasmic, n-C16:0) (PAPA160pp), EC 3.1.3.4
   H2O + 1,2-dihexadecanoyl-sn-glycerol 3-phosphate → 1,2-Diacyl-sn-glycerol (dihexadecanoyl, n-C16:0) + Phosphate  (periplasm)
   MetaNetX MNXR102350

54. Phosphatidate phosphatase (periplasmic, n-C16:1) (PAPA161pp)
   H2O + 1,2-dihexadec-9-enoyl-sn-glycerol 3-phosphate → 1,2-Diacyl-sn-glycerol (dihexadec-9-enoyl, n-C16:1) + Phosphate  (periplasm)
   MetaNetX MNXR102353

55. Phosphatidylglycerol phosphate phosphatase (periplasm, n-C14:0) (PGPP120pp), EC 3.1.3.27
   H2O + Phosphatidylglycerophosphate (didodecanoyl, n-C12:0) → Phosphatidylglycerol (didodecanoyl, n-C12:0) + Phosphate  (periplasm)
   MetaNetX MNXR102560

56. Phospholipase A1 (phosphatidylglycerol, n-C12:0) (periplasm) (PLIPA1G120pp)
   H2O + Phosphatidylglycerol (didodecanoyl, n-C12:0) → 2-Acyl-sn-glycero-3-phosphoglycerol (n-C12:0) + Dodecanoate (n-C12:0) + H+  (periplasm)
   MetaNetX MNXR102981

57. Phospholipase A2 (phosphatidylglycerol, n-C12:0) (periplasm) (PLIPA2G120pp)
   H2O + Phosphatidylglycerol (didodecanoyl, n-C12:0) → 1-Acyl-sn-glycero-3-phosphoglycerol (n-C12:0) + Dodecanoate (n-C12:0) + H+  (periplasm)
   MetaNetX MNXR103003

58. Lysophospholipase L1 (2-acylglycerophosphoglycerol, n-C12:0) (periplasm) (LPLIPAL1G120pp)
   1-Acyl-sn-glycero-3-phosphoglycerol (n-C12:0) + H2O → Dodecanoate (n-C12:0) + Glycerophosphoglycerol + H+  (periplasm)
   MetaNetX MNXR101155

59. Phosphatidylglycerol phosphate phosphatase (periplasm, n-C14:0) (PGPP140pp)
   H2O + Phosphatidylglycerophosphate (ditetradecanoyl, n-C14:0) → Phosphatidylglycerol (ditetradecanoyl, n-C14:0) + Phosphate  (periplasm)
   MetaNetX MNXR102561

60. Cardiolipin synthase (periplasmic, n-C14:0) (CLPNS140pp)
   2 Phosphatidylglycerol (ditetradecanoyl, n-C14:0) ⇌ Cardiolipin (tetratetradecanoyl, n-C14:0) + Glycerol  (periplasm)
   MetaNetX MNXR96782

61. Cardiolipin hydrolase (periplasm, n-C14:0) (CLPNH140pp)
   Cardiolipin (tetratetradecanoyl, n-C14:0) + H2O → H+ + 1,2-ditetradecanoyl-sn-glycerol 3-phosphate + Phosphatidylglycerol (ditetradecanoyl, n-C14:0)  (periplasm)
   MetaNetX MNXR96775

62. Phosphatidate phosphatase (periplasmic, n-C14:0) (PAPA140pp)
   H2O + 1,2-ditetradecanoyl-sn-glycerol 3-phosphate → 1,2-Diacyl-sn-glycerol (ditetradecanoyl, n-C14:0) + Phosphate  (periplasm)
   MetaNetX MNXR102348

63. Phospholipase A1 (phosphatidylglycerol, n-C14:0) (periplasm) (PLIPA1G140pp)
   H2O + Phosphatidylglycerol (ditetradecanoyl, n-C14:0) → 2-Acyl-sn-glycero-3-phosphoglycerol (n-C14:0) + H+ + Tetradecanoate (n-C14:0)  (periplasm)
   MetaNetX MNXR102982

64. Cardiolipin synthase (periplasmic, n-C18:0) (CLPNS180pp)
   2 Phosphatidylglycerol (dioctadecanoyl, n-C18:0) ⇌ Cardiolipin (tetraoctadecanoyl, n-C18:0) + Glycerol  (periplasm)
   MetaNetX MNXR96787

65. Cardiolipin hydrolase (periplasm, n-C18:0) (CLPNH180pp)
   Cardiolipin (tetraoctadecanoyl, n-C18:0) + H2O → H+ + 1,2-dioctadecanoyl-sn-glycerol 3-phosphate + Phosphatidylglycerol (dioctadecanoyl, n-C18:0)  (periplasm)
   MetaNetX MNXR96779

66. Phosphatidate phosphatase (periplasmic, n-C18:0) (PAPA180pp)
   H2O + 1,2-dioctadecanoyl-sn-glycerol 3-phosphate → 1,2-Diacyl-sn-glycerol (dioctadecanoyl, n-C18:0) + Phosphate  (periplasm)
   MetaNetX MNXR102354

67. Phospholipase A1 (phosphatidylglycerol, n-C18:0) (periplasm) (PLIPA1G180pp)
   H2O + Phosphatidylglycerol (dioctadecanoyl, n-C18:0) → 2-Acyl-sn-glycero-3-phosphoglycerol (n-C18:0) + H+ + Octadecanoate (n-C18:0)  (periplasm)
   MetaNetX MNXR102986

68. Cardiolipin synthase (periplasmic, n-C18:1) (CLPNS181pp)
   2 Phosphatidylglycerol (dioctadec-11-enoyl, n-C18:1) ⇌ Cardiolipin (tetraoctadec-11-enoyl, n-C18:1) + Glycerol  (periplasm)
   MetaNetX MNXR96788

69. Cardiolipin hydrolase (periplasm, n-C18:1) (CLPNH181pp)
   Cardiolipin (tetraoctadec-11-enoyl, n-C18:1) + H2O → H+ + 1,2-dioctadec-11-enoyl-sn-glycerol 3-phosphate + Phosphatidylglycerol (dioctadec-11-enoyl, n-C18:1)  (periplasm)
   MetaNetX MNXR96780

70. Phosphatidate phosphatase (periplasmic, n-C18:1) (PAPA181pp)
   H2O + 1,2-dioctadec-11-enoyl-sn-glycerol 3-phosphate → 1,2-Diacyl-sn-glycerol (dioctadec-11-enoyl, n-C18:1) + Phosphate  (periplasm)
   MetaNetX MNXR102356

71. Phospholipase A1 (phosphatidylglycerol, n-C18:1) (periplasm) (PLIPA1G181pp)
   H2O + Phosphatidylglycerol (dioctadec-11-enoyl, n-C18:1) → 2-Acyl-sn-glycero-3-phosphoglycerol (n-C18:1) + H+ + Octadecenoate (n-C18:1)  (periplasm)
   MetaNetX MNXR102987

72. Phosphatidylglycerol phosphate phosphatase (periplasm, n-C14:1) (PGPP141pp)
   H2O + Phosphatidylglycerophosphate (ditetradec-7-enoyl, n-C14:1) → Phosphatidylglycerol (ditetradec-7-enoyl, n-C14:1) + Phosphate  (periplasm)
   MetaNetX MNXR102562

73. Phospholipase A1 (phosphatidylglycerol, n-C14:1) (periplasm) (PLIPA1G141pp)
   H2O + Phosphatidylglycerol (ditetradec-7-enoyl, n-C14:1) → 2-Acyl-sn-glycero-3-phosphoglycerol (n-C14:1) + H+ + Tetradecenoate (n-C14:1)  (periplasm)
   MetaNetX MNXR102983

74. Phosphatidylglycerol phosphate phosphatase (periplasm, n-C16:0) (PGPP160pp), EC 3.1.3.27
   H2O + Phosphatidylglycerophosphate (dihexadecanoyl, n-C16:0) → Phosphatidylglycerol (dihexadecanoyl, n-C16:0) + Phosphate  (periplasm)
   MetaNetX MNXR102563

75. Phospholipase A1 (phosphatidylglycerol, n-C16:0) (periplasm) (PLIPA1G160pp)
   H2O + Phosphatidylglycerol (dihexadecanoyl, n-C16:0) → 2-Acyl-sn-glycero-3-phosphoglycerol (n-C16:0) + H+ + Hexadecanoate (n-C16:0)  (periplasm)
   MetaNetX MNXR102984

76. Phosphatidylglycerol phosphate phosphatase (periplasm, n-C16:1) (PGPP161pp), EC 3.1.3.27
   H2O + Phosphatidylglycerophosphate (dihexadec-9-enoyl, n-C16:1) → Phosphatidylglycerol (dihexadec-9-enoyl, n-C16:1) + Phosphate  (periplasm)
   MetaNetX MNXR102565

77. Phospholipase A1 (phosphatidylglycerol, n-C16:1) (periplasm) (PLIPA1G161pp)
   H2O + Phosphatidylglycerol (dihexadec-9-enoyl, n-C16:1) → 2-Acyl-sn-glycero-3-phosphoglycerol (n-C16:1) + H+ + Hexadecenoate (n-C16:1)  (periplasm)
   MetaNetX MNXR102985

78. Phosphatidylglycerol phosphate phosphatase (periplasm, n-C18:0) (PGPP180pp), EC 3.1.3.27
   H2O + Phosphatidylglycerophosphate (dioctadecanoyl, n-C18:0) → Phosphatidylglycerol (dioctadecanoyl, n-C18:0) + Phosphate  (periplasm)
   MetaNetX MNXR102566

79. Phosphatidylglycerol phosphate phosphatase (periplasm, n-C18:1) (PGPP181pp), EC 3.1.3.27
   H2O + Phosphatidylglycerophosphate (dioctadec-11-enoyl, n-C18:1) → Phosphatidylglycerol (dioctadec-11-enoyl, n-C18:1) + Phosphate  (periplasm)
   MetaNetX MNXR102567

80. Phospholipase A1 (phosphatidylethanolamine, n-C12:0) (periplasm) (PLIPA1E120pp)
   H2O + Phosphatidylethanolamine (didodecanoyl, n-C12:0) → 2-Acyl-sn-glycero-3-phosphoethanolamine (n-C12:0) + Dodecanoate (n-C12:0) + H+  (periplasm)
   MetaNetX MNXR102974

81. Phospholipase A1 (phosphatidylethanolamine, n-C14:0) (periplasm) (PLIPA1E140pp)
   H2O + Phosphatidylethanolamine (ditetradecanoyl, n-C14:0) → 2-Acyl-sn-glycero-3-phosphoethanolamine (n-C14:0) + H+ + Tetradecanoate (n-C14:0)  (periplasm)
   MetaNetX MNXR102975

82. Phospholipase A1 (phosphatidylethanolamine, n-C14:1) (periplasm) (PLIPA1E141pp)
   H2O + Phosphatidylethanolamine (ditetradec-7-enoyl, n-C14:1) → 2-Acyl-sn-glycero-3-phosphoethanolamine (n-C14:1) + H+ + Tetradecenoate (n-C14:1)  (periplasm)
   MetaNetX MNXR102976

83. Phospholipase A1 (phosphatidylethanolamine, n-C16:0) (periplasm) (PLIPA1E160pp), EC 3.1.1.32
   H2O + Phosphatidylethanolamine (dihexadecanoyl, n-C16:0) → 2-Acyl-sn-glycero-3-phosphoethanolamine (n-C16:0) + H+ + Hexadecanoate (n-C16:0)  (periplasm)
   MetaNetX MNXR102977

84. Phospholipase A1 (phosphatidylethanolamine, n-C16:1) (periplasm) (PLIPA1E161pp)
   H2O + Phosphatidylethanolamine (dihexadec-9enoyl, n-C16:1) → 2-Acyl-sn-glycero-3-phosphoethanolamine (n-C16:1) + H+ + Hexadecenoate (n-C16:1)  (periplasm)
   MetaNetX MNXR102978

85. Phospholipase A1 (phosphatidylethanolamine, n-C18:0) (periplasm) (PLIPA1E180pp), EC 3.1.1.32
   H2O + Phosphatidylethanolamine (dioctadecanoyl, n-C18:0) → 2-Acyl-sn-glycero-3-phosphoethanolamine (n-C18:0) + H+ + Octadecanoate (n-C18:0)  (periplasm)
   MetaNetX MNXR102979

86. Phospholipase A1 (phosphatidylethanolamine, n-C18:1) (periplasm) (PLIPA1E181pp)
   H2O + Phosphatidylethanolamine (dioctadec-11-enoyl, n-C18:1) → 2-Acyl-sn-glycero-3-phosphoethanolamine (n-C18:1) + H+ + Octadecenoate (n-C18:1)  (periplasm)
   MetaNetX MNXR102980

87. Phospholipase A2 (phosphatidate, n-C12:0) (periplasm) (PLIPA2A120pp), EC 3.1.1.4
   H2O + 1,2-didodecanoyl-sn-glycerol 3-phosphate → 1-dodecanoyl-sn-glycerol 3-phosphate + Dodecanoate (n-C12:0) + H+  (periplasm)
   MetaNetX MNXR102989

88. Lysophospholipase L1 (2-acylglycerophosphotidate, n-C12:0) (periplasm) (LPLIPAL1A120pp), EC 3.1.1.5
   1-dodecanoyl-sn-glycerol 3-phosphate + H2O → Dodecanoate (n-C12:0) + Glycerol 3-phosphate + H+  (periplasm)
   MetaNetX MNXR101141

Genes: k141_111_179, k141_12_17, k141_341_40, k141_111_73, k141_111_49, k141_111_75, k141_238_24, k141_12_28, k141_367_25